One subsystem of PR_RA_Cellulose (itsamit/BovineGut), a genome-scale metabolic model of an organism or community that the file does not name: 12 reactions and 23 genes.
The model file names no subsystems; reactions are grouped by the subsystem or pathway that their identifiers have in BiGG, VMH, KEGG or MetaCyc, so a group may be only a fragment of its pathway.

1. dTTP:alpha-D-glucose-1-phosphate thymidylyltransferase, EC 2.7.7.24
   Glucose-1-phosphate + TTP ⇌ PPi + dTDPglucose  (c0ra)
   Genes: fig|6666666.1104744.peg.4166 or fig|6666666.1104744.peg.435

2. dTDPglucose 4,6-hydro-lyase, EC 4.2.1.46
   dTDPglucose → H2O + dTDP-4-oxo-6-deoxy-D-glucose  (c0ra)
   Genes: fig|6666666.1104744.peg.4169 or fig|6666666.1104744.peg.437 or fig|6666666.1104744.peg.3274

3. dTDP-4-dehydro-6-deoxy-D-glucose 3,5-epimerase, EC 5.1.3.13
   dTDP-4-oxo-6-deoxy-D-glucose ⇌ dTDP-4-oxo-L-rhamnose  (c0ra)
   Genes: fig|6666666.1104744.peg.436 or fig|6666666.1104744.peg.4167

4. dTDP-6-deoxy-L-mannose:NADP+ 4-oxidoreductase, EC 1.1.1.133
   dTDP-rhamnose + NADP ⇌ NADPH + H+ + dTDP-4-oxo-L-rhamnose  (c0ra)
   Genes: fig|6666666.1104744.peg.439 or fig|6666666.1104744.peg.3896 or fig|6666666.1104744.peg.4168 or fig|6666666.1104744.peg.4168 or fig|6666666.1104744.peg.3896 or fig|6666666.1104744.peg.439

5. ATP:D-glucose 6-phosphotransferase, EC 2.7.1.1, 2.7.1.2
   ATP + D-Glucose → ADP + H+ + D-glucose-6-phosphate  (c0ra)

6. dTTP:alpha-D-glucose-1-phosphate thymidylyltransferase, EC 2.7.7.24
   Glucose-1-phosphate + TTP ⇌ PPi + dTDPglucose  (c0pr)
   Genes: fig|6666666.670881.peg.1623 or fig|6666666.670881.peg.225

7. dTDPglucose 4,6-hydro-lyase, EC 4.2.1.46
   dTDPglucose → H2O + dTDP-4-oxo-6-deoxy-D-glucose  (c0pr)
   Genes: fig|6666666.670881.peg.173 or fig|6666666.670881.peg.2656 or fig|6666666.670881.peg.1501 or fig|6666666.670881.peg.1622

8. dTDP-4-dehydro-6-deoxy-D-glucose 3,5-epimerase, EC 5.1.3.13
   dTDP-4-oxo-6-deoxy-D-glucose ⇌ dTDP-4-oxo-L-rhamnose  (c0pr)
   Genes: fig|6666666.670881.peg.81 or fig|6666666.670881.peg.444

9. dTDP-6-deoxy-L-mannose:NADP+ 4-oxidoreductase, EC 1.1.1.133
   dTDP-rhamnose + NADP ⇌ NADPH + H+ + dTDP-4-oxo-L-rhamnose  (c0pr)
   Genes: fig|6666666.670881.peg.235 or fig|6666666.670881.peg.235

10. 1D myo Inositol 3 phosphate phosphohydrolase, EC 3.1.3.25
   Inositol 3-phosphate + H2O → Phosphate + L-Inositol  (c0pr)
   Genes: fig|6666666.670881.peg.1212

11. ATP:streptomycin 6-phosphotransferase, EC 2.7.1.72
   Streptomycin + ATP ⇌ Streptomycin 6-phosphate + ADP  (c0pr)
   Genes: fig|6666666.670881.peg.2978 or fig|6666666.670881.peg.2977

12. ATP:D-glucose 6-phosphotransferase, EC 2.7.1.1, 2.7.1.2
   ATP + D-Glucose → ADP + H+ + D-glucose-6-phosphate  (c0pr)
   Genes: fig|6666666.618173.peg.399

Subsystem: Streptomycin biosynthesis